# Cyanoamino acid metabolism - Thermoanaerobacter sp. X513
KEGG pathway thx00460
Organism: Thermoanaerobacter sp. X513 (Prokaryotes > Bacteria > Clostridia > Thermoanaerobacter)
Projected from a reference pathway through KEGG orthologs, so not all of it need apply to this organism.
Class: Metabolism > Metabolism of other amino acids

[Reactions]
* L-Asparagine => L-Aspartate. L-Asparagine + H2O <=> L-Aspartate + Ammonia (R00485, EC 3.5.1.1). Catalysed by L-asparaginase: Thet_1569.
* Glycine <=> L-Serine. 5,10-Methylenetetrahydrofolate + Glycine + H2O <=> Tetrahydrofolate + L-Serine (R00945, EC 2.1.2.1). Catalysed by glycine hydroxymethyltransferase: Thet_1908.
